Biosynthesis of secondary metabolites - Pyrobaculum sp. WP30 (part 2 of 2)
KEGG pathway pyw01110
Organism: Pyrobaculum sp. WP30 (Prokaryotes > Archaea > Thermoproteota > Pyrobaculum)
Derived from the reference map by orthology, which does not show that the pathway is active here.

Further reactions
- D-Fructose 6-phosphate <=> D-Mannose 6-phosphate. D-Mannose 6-phosphate <=> D-Fructose 6-phosphate (R00772, EC 5.3.1.8). Catalysed by glucose/mannose-6-phosphate isomerase: PYWP30_00708.
- D-Mannose 6-phosphate <=> D-Mannose 1-phosphate (R01818, EC 5.4.2.8). Catalysed by phosphomannomutase: PYWP30_00022.
- D-Mannose 1-phosphate <=> GDP-mannose. GTP + D-Mannose 1-phosphate <=> Diphosphate + GDP-mannose (R00885, EC 2.7.7.13). Catalysed by mannose-1-phosphate guanylyltransferase: PYWP30_00080, PYWP30_00989.
- Indoleglycerol phosphate <=> Indole. Indoleglycerol phosphate <=> Indole + D-Glyceraldehyde 3-phosphate (R02340, EC 4.2.1.20). Catalysed by tryptophan synthase alpha chain: PYWP30_01230; tryptophan synthase beta chain: PYWP30_00560, PYWP30_01225.
- L-Methionine <=> S-Adenosyl-L-methionine. Orthophosphate + Diphosphate + S-Adenosyl-L-methionine <=> ATP + L-Methionine + H2O (R00177, EC 2.5.1.6). Catalysed by S-adenosylmethionine synthetase: PYWP30_02237.
- L-Aspartate 4-semialdehyde <=> (2S,4S)-4-Hydroxy-2,3,4,5-tetrahydrodipicolinate. L-Aspartate 4-semialdehyde + Pyruvate <=> (2S,4S)-4-Hydroxy-2,3,4,5-tetrahydrodipicolinate + H2O (R10147, EC 4.3.3.7). Catalysed by 4-hydroxy-tetrahydrodipicolinate synthase: PYWP30_01945.
- ADP-glucose <=> Amylose. ADP-glucose + Amylose <=> ADP + Amylose (R02421, EC 2.4.1.21). Catalysed by starch synthase: PYWP30_01388.
- D-Glucose 1-phosphate <=> dTDP-glucose. dTTP + D-Glucose 1-phosphate <=> Diphosphate + dTDP-glucose (R02328, EC 2.7.7.24). Catalysed by glucose-1-phosphate thymidylyltransferase: PYWP30_01827.
- Prephenate <=> Phenylpyruvate. Prephenate <=> Phenylpyruvate + H2O + CO2 (R01373, EC 4.2.1.51). Catalysed by prephenate dehydratase: PYWP30_00114.
- Phenylpyruvate <=> L-Phenylalanine. L-Phenylalanine + 2-Oxoglutarate <=> Phenylpyruvate + L-Glutamate (R00694, EC 2.6.1.1, 2.6.1.9). Catalysed by aspartate aminotransferase: PYWP30_00887, PYWP30_01495; histidinol-phosphate aminotransferase: PYWP30_00134, PYWP30_00168.
- L-Arogenate <=> L-Phenylalanine. L-Arogenate <=> L-Phenylalanine + H2O + CO2 (R00691, EC 4.2.1.51). Catalysed by prephenate dehydratase: PYWP30_00114.
- Acetate <=> Acetyl-CoA. ATP + Acetate + CoA <=> AMP + Diphosphate + Acetyl-CoA (R00235, EC 6.2.1.1). Catalysed by acetyl-CoA synthetase: PYWP30_01934, PYWP30_01983.
- Propanoyl-CoA + Acetyl-CoA <=> 2-Methylacetoacetyl-CoA. Propanoyl-CoA + Acetyl-CoA <=> CoA + 2-Methylacetoacetyl-CoA (R00927, EC 2.3.1.16). Catalysed by acetyl-CoA acyltransferase: PYWP30_01086.
- cis-beta-D-Glucosyl-2-hydroxycinnamate <=> cis-2-Hydroxycinnamate. cis-beta-D-Glucosyl-2-hydroxycinnamate + H2O <=> cis-2-Hydroxycinnamate + D-Glucose (R04998, EC 3.2.1.21). Catalysed by beta-glucosidase: PYWP30_00777.
- Malonyl-CoA <=> Dodecanoyl-[acyl-carrier protein]. Malonyl-CoA + Acetyl-CoA <=> Dodecanoyl-[acyl-carrier protein] (R11671). Catalysed by 3-oxoacyl-[acyl-carrier protein] reductase: PYWP30_00049, PYWP30_01322, PYWP30_01996.
- L-Aspartate <=> Oxaloacetate. L-Aspartate + 2-Oxoglutarate <=> Oxaloacetate + L-Glutamate (R00355, EC 2.6.1.1). Catalysed by aspartate aminotransferase: PYWP30_00887, PYWP30_01495.
- sn-Glycerol 1-phosphate <=> 3-(O-Geranylgeranyl)-sn-glycerol 1-phosphate. Geranylgeranyl diphosphate + sn-Glycerol 1-phosphate <=> Diphosphate + 3-(O-Geranylgeranyl)-sn-glycerol 1-phosphate (R04158, EC 2.5.1.41). Catalysed by phosphoglycerol geranylgeranyltransferase: PYWP30_01805.
- 3-(O-Geranylgeranyl)-sn-glycerol 1-phosphate <=> 2,3-Bis-(O-geranylgeranyl)-sn-glycerol 1-phosphate. Geranylgeranyl diphosphate + 3-(O-Geranylgeranyl)-sn-glycerol 1-phosphate <=> Diphosphate + 2,3-Bis-(O-geranylgeranyl)-sn-glycerol 1-phosphate (R04520, EC 2.5.1.42). Catalysed by geranylgeranylglycerol-phosphate geranylgeranyltransferase: PYWP30_00799.
- 2,3-Bis-(O-geranylgeranyl)-sn-glycerol 1-phosphate <=> CDP-2,3-bis-(O-geranylgeranyl)-sn-glycerol. CTP + 2,3-Bis-(O-geranylgeranyl)-sn-glycerol 1-phosphate <=> Diphosphate + CDP-2,3-bis-(O-geranylgeranyl)-sn-glycerol (R08966, EC 2.7.7.67). Catalysed by CDP-2,3-bis-(O-geranylgeranyl)-sn-glycerol synthase: PYWP30_02210.
- Pyruvate <=> Phosphoenolpyruvate. ATP + Pyruvate + H2O <=> AMP + Phosphoenolpyruvate + Orthophosphate (R00199, EC 2.7.9.2). Catalysed by pyruvate, water dikinase: PYWP30_01255.
- Pyruvate <=> Phosphoenolpyruvate. ATP + Pyruvate <=> ADP + Phosphoenolpyruvate (R00200, EC 2.7.1.40). Catalysed by pyruvate kinase: PYWP30_00066.
- Pyruvate <=> Acetyl-CoA. 2 Reduced ferredoxin + Acetyl-CoA + CO2 + 2 H+ <=> 2 Oxidized ferredoxin + Pyruvate + CoA (R01196, EC 1.2.7.1, 1.2.7.11). Catalysed by pyruvate ferredoxin oxidoreductase alpha subunit: PYWP30_00203, PYWP30_01684, PYWP30_01917; pyruvate ferredoxin oxidoreductase beta subunit: PYWP30_00204, PYWP30_01685, PYWP30_01916; pyruvate ferredoxin oxidoreductase delta subunit: PYWP30_00202, PYWP30_01683; pyruvate ferredoxin oxidoreductase gamma subunit: PYWP30_00201, PYWP30_01682, PYWP30_01918; 2-oxoglutarate/2-oxoacid ferredoxin oxidoreductase subunit alpha: PYWP30_00141, PYWP30_00688; 2-oxoglutarate/2-oxoacid ferredoxin oxidoreductase subunit beta: PYWP30_00140, PYWP30_00687.
- 4-Coumarate <=> 4-Hydroxystyrene. 4-Coumarate <=> 4-Hydroxystyrene + CO2 (R02952, EC 4.1.1.102). Catalysed by flavin prenyltransferase: PYWP30_00626.
- L-Tyrosine <=> 3-(4-Hydroxyphenyl)pyruvate. L-Tyrosine + 2-Oxoglutarate <=> 3-(4-Hydroxyphenyl)pyruvate + L-Glutamate (R00734, EC 2.6.1.1, 2.6.1.9). Catalysed by aspartate aminotransferase: PYWP30_00887, PYWP30_01495; histidinol-phosphate aminotransferase: PYWP30_00134, PYWP30_00168.
- 3-[(1-Carboxyvinyl)oxy]benzoate <=> 6-Amino-6-deoxyfutalosine. S-Adenosyl-L-methionine + 3-[(1-Carboxyvinyl)oxy]benzoate + H2O <=> 6-Amino-6-deoxyfutalosine + L-Methionine + HCO3- (R10667, EC 2.5.1.120). Catalysed by aminodeoxyfutalosine synthase: PYWP30_00289.
- Dehypoxanthine futalosine <=> Cyclic dehypoxanthine futalosine. Dehypoxanthine futalosine + S-Adenosyl-L-methionine <=> Cyclic dehypoxanthine futalosine + 5'-Deoxyadenosine + L-Methionine (R08588, EC 1.21.98.1). Catalysed by cyclic dehypoxanthinyl futalosine synthase: PYWP30_00290.
- Cyclic dehypoxanthine futalosine <=> 1,4-Dihydroxy-6-naphthoate. Cyclic dehypoxanthine futalosine <=> 1,4-Dihydroxy-6-naphthoate + Glycerone (R08589, EC 4.1.99.29). Catalysed by 5,8-dihydroxy-2-naphthoate synthase: PYWP30_00518.
- 2-Oxoglutarate <=> Succinyl-CoA. 2 Reduced ferredoxin + Succinyl-CoA + CO2 + 2 H+ <=> 2 Oxidized ferredoxin + 2-Oxoglutarate + CoA (R01197, EC 1.2.7.11, 1.2.7.3). Catalysed by 2-oxoglutarate/2-oxoacid ferredoxin oxidoreductase subunit alpha: PYWP30_00141, PYWP30_00688; 2-oxoglutarate/2-oxoacid ferredoxin oxidoreductase subunit beta: PYWP30_00140, PYWP30_00687.
- L-Glutamate <=> 2-Oxoglutarate. 2 L-Glutamate + NADP+ <=> L-Glutamine + 2-Oxoglutarate + NADPH + H+ (R00114, EC 1.4.1.13). Catalysed by glutamate synthase (NADPH) small chain: PYWP30_01847.
- Heme <=> Heme O. Heme + H2O + trans,trans-Farnesyl diphosphate <=> Heme O + Diphosphate (R07411, EC 2.5.1.141). Catalysed by heme o synthase: PYWP30_01944.
- 3-Phospho-D-glycerate <=> 3-Phospho-D-glyceroyl phosphate. ATP + 3-Phospho-D-glycerate <=> ADP + 3-Phospho-D-glyceroyl phosphate (R01512, EC 2.7.2.3). Catalysed by phosphoglycerate kinase: PYWP30_00780.
- 3-Phospho-D-glycerate <=> 3-Phosphonooxypyruvate. 3-Phospho-D-glycerate + NAD+ <=> 3-Phosphonooxypyruvate + NADH + H+ (R01513, EC 1.1.1.95). Catalysed by D-3-phosphoglycerate dehydrogenase / 2-oxoglutarate reductase: PYWP30_01651.
- L-Serine <=> Pyruvate. L-Serine <=> Pyruvate + Ammonia (R00220, EC 4.3.1.19). Catalysed by threonine dehydratase: PYWP30_01560.
- L-Serine <=> O-Phospho-L-serine. O-Phospho-L-serine + H2O <=> L-Serine + Orthophosphate (R00582, EC 3.1.3.3). Catalysed by phosphoserine phosphatase: PYWP30_01367.
- 2-(2'-Methylthio)ethylmalic acid <=> 3-(2'-Methylthio)ethylmalic acid (R08620, EC 4.2.1.170). Catalysed by 3-isopropylmalate/(R)-2-methylmalate dehydratase large subunit: PYWP30_00910.
- 2-Oxo-5-methylthiopentanoic acid <=> Homomethionine. 2-Oxo-5-methylthiopentanoic acid + L-Amino acid <=> Homomethionine + 2-Oxo acid (R08622, EC 2.6.1.-). Catalysed by branched-chain amino acid aminotransferase: PYWP30_01667.
- L-Homocysteine <=> L-Methionine. 5-Methyltetrahydropteroyltri-L-glutamate + L-Homocysteine <=> Tetrahydropteroyltri-L-glutamate + L-Methionine (R04405, EC 2.1.1.14). Catalysed by 5-methyltetrahydropteroyltriglutamate--homocysteine methyltransferase: PYWP30_01087.
- D-Glycerate <=> 2-Phospho-D-glycerate. D-Glycerate + ATP <=> 2-Phospho-D-glycerate + ADP (R08572, EC 2.7.1.165). Catalysed by glycerate 2-kinase: PYWP30_00475.
- 2-Phospho-D-glycerate <=> Phosphoenolpyruvate. 2-Phospho-D-glycerate <=> Phosphoenolpyruvate + H2O (R00658, EC 4.2.1.11). Catalysed by enolase 1/2/3: PYWP30_00059.
- 2-Phospho-D-glycerate <=> 3-Phospho-D-glycerate (R01518, EC 5.4.2.12). Catalysed by 2,3-bisphosphoglycerate-independent phosphoglycerate mutase: PYWP30_01567.
- Ammonia <=> Carbamoyl phosphate. ATP + Ammonia + HCO3- <=> ADP + Carbamoyl phosphate + H2O (R00150, EC 2.7.2.2). Catalysed by carbamate kinase: PYWP30_00682.
- Ammonia <=> L-Glutamine. L-Glutamine + H2O <=> L-Glutamate + Ammonia (R00256, EC 3.5.1.2, 6.3.5.5). Catalysed by carbamoyl-phosphate synthase large subunit: PYWP30_00147; carbamoyl-phosphate synthase small subunit: PYWP30_00146; phosphoribosylformylglycinamidine synthase subunit PurQ / glutaminase: PYWP30_02143.
- L-Proline <=> (S)-1-Pyrroline-5-carboxylate. L-Proline + NAD+ <=> (S)-1-Pyrroline-5-carboxylate + NADH + H+ (R01248, EC 1.5.1.2). Catalysed by pyrroline-5-carboxylate reductase: PYWP30_00858.
- L-Proline <=> (S)-1-Pyrroline-5-carboxylate. L-Proline + NADP+ <=> (S)-1-Pyrroline-5-carboxylate + NADPH + H+ (R01251, EC 1.5.1.2). Catalysed by pyrroline-5-carboxylate reductase: PYWP30_00858.
- ADP <=> ATP. ATP + H2O <=> ADP + Orthophosphate (R00086, EC 3.6.1.15). Catalysed by nucleoside-triphosphatase: PYWP30_01673.
- ADP <=> ATP. ATP + NDP <=> ADP + Nucleoside triphosphate (R00331, EC 2.7.4.6). Catalysed by nucleoside-diphosphate kinase: PYWP30_00690.
- S-Adenosylmethioninamine + Putrescine <=> Spermidine. S-Adenosylmethioninamine + Putrescine <=> 5'-Methylthioadenosine + Spermidine (R01920, EC 2.5.1.16). Catalysed by spermidine synthase: PYWP30_00313.
- 2-Polyprenyl-6-methoxy-1,4-benzoquinone <=> 2-Polyprenyl-3-methyl-6-methoxy-1,4-benzoquinone. 2-Polyprenyl-6-methoxy-1,4-benzoquinone + S-Adenosyl-L-methionine <=> 2-Polyprenyl-3-methyl-6-methoxy-1,4-benzoquinone + S-Adenosyl-L-homocysteine (R08774). Catalysed by demethylmenaquinone methyltransferase / 2-methoxy-6-polyprenyl-1,4-benzoquinol methylase: PYWP30_01578.
- D-Fructose 1,6-bisphosphate <=> Glycerone phosphate + D-Glyceraldehyde 3-phosphate (R01068, EC 4.1.2.13). Catalysed by fructose 1,6-bisphosphate aldolase/phosphatase: PYWP30_00144.
- D-Glyceraldehyde 3-phosphate <=> Glycerone phosphate (R01015, EC 5.3.1.1). Catalysed by triosephosphate isomerase (TIM): PYWP30_00636.
- D-Glyceraldehyde 3-phosphate <=> 3-Phospho-D-glyceroyl phosphate. D-Glyceraldehyde 3-phosphate + Orthophosphate + NAD+ <=> 3-Phospho-D-glyceroyl phosphate + NADH + H+ (R01061, EC 1.2.1.59). Catalysed by glyceraldehyde-3-phosphate dehydrogenase (NAD(P)+) (phosphorylating): PYWP30_00779.
- D-Glyceraldehyde 3-phosphate <=> 3-Phospho-D-glyceroyl phosphate. D-Glyceraldehyde 3-phosphate + Orthophosphate + NADP+ <=> 3-Phospho-D-glyceroyl phosphate + NADPH + H+ (R01063, EC 1.2.1.59). Catalysed by glyceraldehyde-3-phosphate dehydrogenase (NAD(P)+) (phosphorylating): PYWP30_00779.
- D-Glyceraldehyde 3-phosphate + D-Fructose 6-phosphate <=> D-Erythrose 4-phosphate + D-Xylulose 5-phosphate. D-Fructose 6-phosphate + D-Glyceraldehyde 3-phosphate <=> D-Erythrose 4-phosphate + D-Xylulose 5-phosphate (R01067, EC 2.2.1.1). Catalysed by transketolase: PYWP30_00866.
- D-Glyceraldehyde 3-phosphate + Sedoheptulose 7-phosphate <=> D-Xylulose 5-phosphate + D-Ribose 5-phosphate. Sedoheptulose 7-phosphate + D-Glyceraldehyde 3-phosphate <=> D-Ribose 5-phosphate + D-Xylulose 5-phosphate (R01641, EC 2.2.1.1). Catalysed by transketolase: PYWP30_00866.
- D-Ribose 5-phosphate <=> 5-Phospho-alpha-D-ribose 1-diphosphate. ATP + D-Ribose 5-phosphate <=> AMP + 5-Phospho-alpha-D-ribose 1-diphosphate (R01049, EC 2.7.6.1). Catalysed by ribose-phosphate pyrophosphokinase: PYWP30_01866.
- D-Ribose 5-phosphate <=> D-Ribulose 5-phosphate (R01056, EC 5.3.1.6). Catalysed by ribose 5-phosphate isomerase A: PYWP30_00195.
- D-Fructose 6-phosphate <=> D-Fructose 1,6-bisphosphate. D-Fructose 1,6-bisphosphate + H2O <=> D-Fructose 6-phosphate + Orthophosphate (R00762, EC 3.1.3.11). Catalysed by fructose 1,6-bisphosphate aldolase/phosphatase: PYWP30_00144.
- L-2-Aminoadipate <=> 2-Oxoadipate. L-2-Aminoadipate + 2-Oxoglutarate <=> 2-Oxoadipate + L-Glutamate (R01939, EC 2.6.1.39). Catalysed by 2-aminoadipate transaminase: PYWP30_00150, PYWP30_01559.
- Indole <=> L-Tryptophan. L-Serine + Indole <=> L-Tryptophan + H2O (R00674, EC 4.2.1.20). Catalysed by tryptophan synthase alpha chain: PYWP30_01230; tryptophan synthase beta chain: PYWP30_00560, PYWP30_01225.
- S-Adenosyl-L-methionine <=> S-Adenosylmethioninamine. S-Adenosyl-L-methionine + H+ <=> S-Adenosylmethioninamine + CO2 (R00178, EC 4.1.1.50). Catalysed by S-adenosylmethionine decarboxylase: PYWP30_00630, PYWP30_00783.
- Agmatine <=> Putrescine. Agmatine + H2O <=> Putrescine + Urea (R01157, EC 3.5.3.11). Catalysed by agmatinase: PYWP30_01520.
- Prephenate <=> 3-(4-Hydroxyphenyl)pyruvate. Prephenate + NAD+ <=> 3-(4-Hydroxyphenyl)pyruvate + CO2 + NADH + H+ (R01728, EC 1.3.1.12). Catalysed by prephenate dehydrogenase: PYWP30_00875.
- Isocitrate <=> Oxalosuccinate. Isocitrate + NADP+ <=> Oxalosuccinate + NADPH + H+ (R01899, EC 1.1.1.42). Catalysed by isocitrate dehydrogenase: PYWP30_00739.
- Oxalosuccinate <=> 2-Oxoglutarate. Oxalosuccinate <=> 2-Oxoglutarate + CO2 (R00268, EC 1.1.1.42). Catalysed by isocitrate dehydrogenase: PYWP30_00739.
- (S)-Malate <=> Fumarate. (S)-Malate <=> Fumarate + H2O (R01082, EC 4.2.1.2). Catalysed by fumarate hydratase subunit alpha: PYWP30_01414; fumarate hydratase subunit beta: PYWP30_01413.
- alpha-D-Glucose 6-phosphate <=> beta-D-Glucose 6-phosphate (R02739, EC 5.3.1.9). Catalysed by glucose/mannose-6-phosphate isomerase: PYWP30_00708.
- alpha-D-Glucose 6-phosphate <=> beta-D-Fructose 6-phosphate (R02740, EC 5.3.1.9). Catalysed by glucose/mannose-6-phosphate isomerase: PYWP30_00708.
- alpha-D-Glucose 6-phosphate <=> D-Fructose 6-phosphate (R13199, EC 5.3.1.9). Catalysed by glucose/mannose-6-phosphate isomerase: PYWP30_00708.
- D-Glucose 6-phosphate <=> D-Glucose. ATP + D-Glucose <=> ADP + D-Glucose 6-phosphate (R00299, EC 2.7.1.2). Catalysed by glucokinase: PYWP30_01381.
- D-Glucose 6-phosphate <=> D-Fructose 6-phosphate (R00771, EC 5.3.1.9). Catalysed by glucose/mannose-6-phosphate isomerase: PYWP30_00708.
- D-Glucose 6-phosphate <=> 1D-myo-Inositol 3-phosphate (R07324, EC 5.5.1.4). Catalysed by myo-inositol-1-phosphate synthase: PYWP30_00787.
- 1D-myo-Inositol 3-phosphate <=> myo-Inositol. 1D-myo-Inositol 3-phosphate + H2O <=> myo-Inositol + Orthophosphate (R01187, EC 3.1.3.25). Catalysed by myo-inositol-1(or 4)-monophosphatase: PYWP30_01792.
- Starch <=> D-Glucose 1-phosphate. Starch + Orthophosphate <=> Amylose + D-Glucose 1-phosphate (R02111, EC 2.4.1.1). Catalysed by glycogen phosphorylase: PYWP30_01391; 4-alpha-glucanotransferase: PYWP30_00307.
- Starch <=> Maltose + Dextrin. Starch <=> Dextrin + Maltose (R02112, EC 3.2.1.1). Catalysed by alpha-amylase: PYWP30_01389.
- Maltodextrin <=> Maltose. Maltodextrin + H2O <=> Maltose (R11262, EC 3.2.1.1). Catalysed by alpha-amylase: PYWP30_01389.
- O-Succinyl-L-homoserine <=> Succinate + L-Cystathionine. O-Succinyl-L-homoserine + L-Cysteine <=> L-Cystathionine + Succinate (R03260, EC 2.5.1.48). Catalysed by cystathionine gamma-synthase: PYWP30_01258.
- Succinate <=> Succinyl-CoA. ATP + Succinate + CoA <=> ADP + Orthophosphate + Succinyl-CoA (R00405, EC 6.2.1.5). Catalysed by succinyl-CoA synthetase alpha subunit: PYWP30_01558; succinyl-CoA synthetase beta subunit: PYWP30_01557.
- Succinate <=> Fumarate. Quinone + Succinate <=> Hydroquinone + Fumarate (R02164, EC 1.3.5.1). Catalysed by succinate dehydrogenase subunit D: PYWP30_02263.
- L-Threonine <=> 2-Oxobutanoate. L-Threonine <=> 2-Oxobutanoate + Ammonia (R00996, EC 4.3.1.19). Catalysed by threonine dehydratase: PYWP30_01560.
- Aminofructose 6-phosphate <=> Iminoerythrose 4-phosphate. Aminofructose 6-phosphate + D-Ribose 5-phosphate <=> Iminoerythrose 4-phosphate + Sedoheptulose 7-phosphate (R06590, EC 2.2.1.1). Catalysed by transketolase: PYWP30_00866.
- AMP <=> ADP. ATP + AMP <=> 2 ADP (R00127, EC 2.7.4.3). Catalysed by adenylate kinase: PYWP30_00752; adenylate kinase: PYWP30_01872.
- Xanthosine 5'-phosphate <=> Xanthosine. Xanthosine 5'-phosphate + H2O <=> Xanthosine + Orthophosphate (R02719, EC 3.1.3.5). Catalysed by 5'/3'-nucleotidase: PYWP30_00978, PYWP30_01949.
- L-Asparagine <=> L-Aspartate. L-Asparagine + H2O <=> L-Aspartate + Ammonia (R00485, EC 3.5.1.1). Catalysed by L-asparaginase / beta-aspartyl-peptidase: PYWP30_01506.
- L-Asparagine <=> L-Aspartate. ATP + L-Aspartate + L-Glutamine + H2O <=> AMP + Diphosphate + L-Asparagine + L-Glutamate (R00578, EC 6.3.5.4). Catalysed by asparagine synthase (glutamine-hydrolysing): PYWP30_00403.
- 5-Phosphoribosylamine <=> 5-Phospho-alpha-D-ribose 1-diphosphate. 5-Phosphoribosylamine + Diphosphate + L-Glutamate <=> L-Glutamine + 5-Phospho-alpha-D-ribose 1-diphosphate + H2O (R01072, EC 2.4.2.14). Catalysed by amidophosphoribosyltransferase: PYWP30_02142, PYWP30_02149.
- L-Leucine <=> 4-Methyl-2-oxopentanoate. L-Leucine + 2-Oxoglutarate <=> 4-Methyl-2-oxopentanoate + L-Glutamate (R01090, EC 2.6.1.42). Catalysed by branched-chain amino acid aminotransferase: PYWP30_01667.
- Butanoyl-CoA <=> Crotonoyl-CoA. Butanoyl-CoA + FAD <=> FADH2 + Crotonoyl-CoA (R01175, EC 1.3.8.7). Catalysed by acyl-CoA dehydrogenase: PYWP30_01331.
- beta-D-Glucose <=> beta-D-Glucose 6-phosphate. ATP + beta-D-Glucose <=> ADP + beta-D-Glucose 6-phosphate (R01600, EC 2.7.1.2). Catalysed by glucokinase: PYWP30_01381.
- alpha-D-Glucose <=> alpha-D-Glucose 6-phosphate. ATP + alpha-D-Glucose <=> ADP + alpha-D-Glucose 6-phosphate (R01786, EC 2.7.1.2). Catalysed by glucokinase: PYWP30_01381.
- Prunasin <=> Mandelonitrile. Prunasin + H2O <=> Mandelonitrile + D-Glucose (R02558, EC 3.2.1.21). Catalysed by beta-glucosidase: PYWP30_00777.
- Prunasin <=> Amygdalin. Prunasin + D-Glucose <=> Amygdalin + H2O (R02985, EC 3.2.1.21). Catalysed by beta-glucosidase: PYWP30_00777.
- (S)-2-Methylbutanoyl-CoA <=> 2-Methylbut-2-enoyl-CoA. (S)-2-Methylbutanoyl-CoA + Acceptor <=> 2-Methylbut-2-enoyl-CoA + Reduced acceptor (R03172, EC 1.3.8.7). Catalysed by acyl-CoA dehydrogenase: PYWP30_01331.
- 5-Phosphoribosylamine <=> 5'-Phosphoribosylglycinamide. ATP + 5-Phosphoribosylamine + Glycine <=> ADP + Orthophosphate + 5'-Phosphoribosylglycinamide (R04144, EC 6.3.4.13). Catalysed by phosphoribosylamine---glycine ligase: PYWP30_02145.
- 5'-Phosphoribosylglycinamide <=> 5'-Phosphoribosyl-N-formylglycinamide. 10-Formyltetrahydrofolate + 5'-Phosphoribosylglycinamide <=> Tetrahydrofolate + 5'-Phosphoribosyl-N-formylglycinamide (R04325, EC 2.1.2.2). Catalysed by phosphoribosylglycinamide formyltransferase 1: PYWP30_02148.
- 5'-Phosphoribosyl-N-formylglycinamide <=> 2-(Formamido)-N1-(5'-phosphoribosyl)acetamidine. ATP + 5'-Phosphoribosyl-N-formylglycinamide + L-Glutamine + H2O <=> ADP + Orthophosphate + 2-(Formamido)-N1-(5'-phosphoribosyl)acetamidine + L-Glutamate (R04463, EC 6.3.5.3). Catalysed by phosphoribosylformylglycinamidine synthase subunit PurS: PYWP30_02144; phosphoribosylformylglycinamidine synthase subunit PurQ / glutaminase: PYWP30_02143; phosphoribosylformylglycinamidine synthase subunit PurL: PYWP30_02150.
- 2-(Formamido)-N1-(5'-phosphoribosyl)acetamidine <=> Aminoimidazole ribotide. ATP + 2-(Formamido)-N1-(5'-phosphoribosyl)acetamidine <=> ADP + Orthophosphate + Aminoimidazole ribotide (R04208, EC 6.3.3.1). Catalysed by phosphoribosylformylglycinamidine cyclo-ligase: PYWP30_02141.
- Aminoimidazole ribotide <=> 5-Carboxyamino-1-(5-phospho-D-ribosyl)imidazole. ATP + Aminoimidazole ribotide + HCO3- <=> ADP + Orthophosphate + 5-Carboxyamino-1-(5-phospho-D-ribosyl)imidazole (R07404, EC 6.3.4.18). Catalysed by 5-(carboxyamino)imidazole ribonucleotide synthase: PYWP30_02152.
- 5-Carboxyamino-1-(5-phospho-D-ribosyl)imidazole <=> 1-(5-Phospho-D-ribosyl)-5-amino-4-imidazolecarboxylate (R07405, EC 5.4.99.18). Catalysed by 5-(carboxyamino)imidazole ribonucleotide mutase: PYWP30_02151.
- 1-(5-Phospho-D-ribosyl)-5-amino-4-imidazolecarboxylate <=> 1-(5'-Phosphoribosyl)-5-amino-4-(N-succinocarboxamide)-imidazole. ATP + 1-(5-Phospho-D-ribosyl)-5-amino-4-imidazolecarboxylate + L-Aspartate <=> ADP + Orthophosphate + 1-(5'-Phosphoribosyl)-5-amino-4-(N-succinocarboxamide)-imidazole (R04591, EC 6.3.2.6). Catalysed by phosphoribosylaminoimidazole-succinocarboxamide synthase: PYWP30_02146.
- 1-(5'-Phosphoribosyl)-5-amino-4-(N-succinocarboxamide)-imidazole <=> 1-(5'-Phosphoribosyl)-5-amino-4-imidazolecarboxamide. 1-(5'-Phosphoribosyl)-5-amino-4-(N-succinocarboxamide)-imidazole <=> Fumarate + 1-(5'-Phosphoribosyl)-5-amino-4-imidazolecarboxamide (R04559, EC 4.3.2.2). Catalysed by adenylosuccinate lyase: PYWP30_00162.
- 1-(5'-Phosphoribosyl)-5-amino-4-imidazolecarboxamide <=> 1-(5'-Phosphoribosyl)-5-formamido-4-imidazolecarboxamide. Formate + ATP + 1-(5'-Phosphoribosyl)-5-amino-4-imidazolecarboxamide <=> ADP + Orthophosphate + 1-(5'-Phosphoribosyl)-5-formamido-4-imidazolecarboxamide (R06975, EC 6.3.4.23). Catalysed by 5-formaminoimidazole-4-carboxamide-1-(beta)-D-ribofuranosyl 5'-monophosphate synthetase: PYWP30_02163, PYWP30_02165.
- 2-Octaprenyl-6-methoxy-1,4-benzoquinone <=> 2-Octaprenyl-3-methyl-6-methoxy-1,4-benzoquinone. 2-Octaprenyl-6-methoxy-1,4-benzoquinone + S-Adenosyl-L-methionine <=> 2-Octaprenyl-3-methyl-6-methoxy-1,4-benzoquinone + S-Adenosyl-L-homocysteine (R04990). Catalysed by demethylmenaquinone methyltransferase / 2-methoxy-6-polyprenyl-1,4-benzoquinol methylase: PYWP30_01578.
- UDP-glucose <=> alpha,alpha'-Trehalose 6-phosphate. UDP-glucose + alpha-D-Glucose 6-phosphate <=> UDP + alpha,alpha'-Trehalose 6-phosphate (R02737, EC 2.4.1.15). Catalysed by trehalose 6-phosphate synthase/phosphatase: PYWP30_00453.
- alpha,alpha'-Trehalose 6-phosphate <=> alpha,alpha-Trehalose. alpha,alpha'-Trehalose 6-phosphate + H2O <=> alpha,alpha-Trehalose + Orthophosphate (R02778, EC 3.1.3.12). Catalysed by trehalose 6-phosphate synthase/phosphatase: PYWP30_00453.
- Prephytoene diphosphate <=> all-trans-Phytoene + Diphosphate (R07270, EC 2.5.1.32). Catalysed by 15-cis-phytoene synthase: PYWP30_01286.

Other genes on the map
- PYWP30_01975: N-acetylglutamate kinase [K05828; EC 2.7.2.17, 2.7.2.19]
- PYWP30_01976: N-acetyl-gamma-glutamyl-phosphate reductase, common form [K05829; EC 1.2.1.103, 1.2.1.106]
- PYWP30_01222: acetylornithine aminotransferase apoenzyme/N2-acetyl-L-lysine aminotransferase apoenzyme [K05830; EC 2.6.1.118, 2.6.1.124]

Modules complete in this genome
- Valine/isoleucine biosynthesis, pyruvate => valine / 2-oxobutanoate => isoleucine (M00019)
- Shikimate pathway, phosphoenolpyruvate + erythrose-4P => chorismate (M00022)
- Tryptophan biosynthesis, chorismate => tryptophan (M00023)
- C10-C20 isoprenoid biosynthesis, bacteria (M00364)
- C10-C20 isoprenoid biosynthesis, archaea (M00365)
- Threonine biosynthesis, aspartate => homoserine => threonine (M00018)
- Leucine biosynthesis, 2-oxoisovalerate => 2-oxoisocaproate (M00432)
- C5 isoprenoid biosynthesis, mevalonate pathway, archaea (M00849)
